Nucleotides and nucleic acids in an organism or community that the file does not name
Subsystem of SRR9222101.asm1 (Gibbons-Lab/2021_microbiome_course_data), a genome-scale metabolic model of an organism or community that the file does not name. It holds 9 reactions and 4 genes.
The model file names no subsystems; reactions are grouped by the subsystem or pathway that their identifiers have in BiGG, VMH, KEGG or MetaCyc, so a group may be only a fragment of its pathway.

- ATP + Deoxycytidine => ADP + DCMP + H+ in the cytosol. Deoxycytidine kinase (EC 2.7.1.145, 2.7.1.213, 2.7.1.74), encoded by k141_74_12. Rhea 46040, 46041; KEGG R01666; MetaNetX MNXR95433.
- GTP + NAD+ => GDP + H+ + NADP+ in the cytosol. NAD kinase  GTP (EC 2.7.1.23), encoded by k141_56_23. MetaNetX MNXR101883.
- DATP + NAD+ => DADP + H+ + NADP+ in the cytosol. NAD kinase  dATP (EC 2.7.1.23), encoded by k141_56_23. MetaNetX MNXR101884.
- DGTP + NAD+ => DGDP + H+ + NADP+ in the cytosol. NAD kinase  dGTP (EC 2.7.1.23), encoded by k141_56_23. MetaNetX MNXR101885.
- DCTP + NAD+ => DCDP + H+ + NADP+ in the cytosol. NAD kinase  dCTP (EC 2.7.1.23), encoded by k141_56_23. MetaNetX MNXR101886.
- DTTP + NAD+ => DTDP + H+ + NADP+ in the cytosol. NAD kinase  dTTP (EC 2.7.1.23), encoded by k141_56_23. MetaNetX MNXR101887.
- ATP + N2-Formyl-N1-(5-phospho-D-ribosyl)glycinamide + L-Glutamine + H2O => ADP + 2-(Formamido)-N1-(5-phospho-D-ribosyl)acetamidine + L-Glutamate + 2 H+ + Phosphate in the cytosol. Phosphoribosylformylglycinamidine synthase (EC 6.3.5.3), encoded by k141_56_117. Rhea 17129, 17130; MetaNetX MNXR138721.
- ATP + 2-(Formamido)-N1-(5-phospho-D-ribosyl)acetamidine => ADP + 5-amino-1-(5-phospho-D-ribosyl)imidazole + H+ + Phosphate in the cytosol. Phosphoribosylaminoimidazole synthetase (EC 6.3.3.1), encoded by k141_56_118. Rhea 23032, 23033; MetaNetX MNXR138720.
- 2 H2O + O2 + Urate => Allantoin + CO2 + Hydrogen peroxide in the cytosol. Uricase (EC 1.7.3.3), no gene assigned. Rhea 30651, 30652; MetaNetX MNXR105159.

Genes: k141_74_12, k141_56_23, k141_56_118, k141_56_117